One subsystem of KBase model GCF_000236685.1, a genome-scale metabolic model of Sphaerochaeta pleomorpha str. Grapes: 17 reactions and 13 genes.
The model file names no subsystems; reactions are grouped by the subsystem or pathway that their identifiers have in BiGG, VMH, KEGG or MetaCyc, so a group may be only a fragment of its pathway.

- 2-Oxoglutarate + N-Acetylornithine <-> L-Glutamate + 2-Acetamido-5-oxopentanoate in the cytosol. N2-Acetyl-L-ornithine:2-oxoglutarate aminotransferase (EC 2.6.1.11), encoded by SPIGRAPES_RS08875. KEGG R02283.
- Acetyl-CoA + L-Glutamate -> CoA + H+ + N-Acetyl-L-glutamate in the cytosol. Acetyl-CoA:L-glutamate N-acetyltransferase (EC 2.3.1.1), encoded by SPIGRAPES_RS08885. KEGG R00259.
- L-Glutamate + N-Acetylornithine <-> Ornithine + N-Acetyl-L-glutamate in the cytosol. N2-Acetyl-L-ornithine:L-glutamate N-acetyltransferase (EC 2.3.1.35), encoded by SPIGRAPES_RS08885. KEGG R02282.
- H2O + N-Acetylornithine <-> Acetate + Ornithine in the cytosol. N2-Acetyl-L-ornithine amidohydrolase (EC 3.5.1.14, 3.5.1.16), encoded by SPIGRAPES_RS15670 and SPIGRAPES_RS08745. KEGG R00669.
- Ornithine + Carbamoylphosphate -> Phosphate + H+ + Citrulline in the cytosol. Carbamoyl-phosphate:L-ornithine carbamoyltransferase (EC 2.1.3.3), encoded by SPIGRAPES_RS15705 and SPIGRAPES_RS10515. KEGG R01398.
- Ornithine + H+ -> CO2 + Putrescine in the cytosol. L-ornithine carboxy-lyase (putrescine-forming) (EC 4.1.1.17), no gene assigned. KEGG R00670.
- Ornithine -> NH3 + L-Proline in the cytosol. L-ornithine ammonia-lyase (cyclizing; L-proline-forming) (EC 4.3.1.12), no gene assigned. KEGG R00671.
- NADP + L-Proline <-> NADPH + 2 H+ + 1-Pyrroline-5-carboxylate in the cytosol. L-Proline:NADP+ 5-oxidoreductase (EC 1.5.1.2), encoded by SPIGRAPES_RS15900. KEGG R01251.
- NAD + L-Proline <-> NADH + 2 H+ + 1-Pyrroline-5-carboxylate in the cytosol. L-Proline:NAD+ 5-oxidoreductase (EC 1.5.1.2), encoded by SPIGRAPES_RS15900. KEGG R01248.
- ATP + N-Acetyl-L-glutamate <-> ADP + n-acetylglutamyl-phosphate in the cytosol. ATP:N-acetyl-L-glutamate 5-phosphotransferase (EC 2.7.2.8), encoded by SPIGRAPES_RS08880. KEGG R02649.
- NADPH + H+ + n-acetylglutamyl-phosphate -> NADP + Phosphate + 2-Acetamido-5-oxopentanoate in the cytosol. N-acetyl-L-glutamate-5-semialdehyde:NADP+ 5-oxidoreductase (phosphrylating) (EC 1.2.1.38), encoded by SPIGRAPES_RS08890. KEGG R03443.
- L-Arginine + H+ -> CO2 + Agmatine in the cytosol. L-arginine carboxy-lyase (agmatine-forming) (EC 4.1.1.19), encoded by SPIGRAPES_RS14545. KEGG R00566.
- H2O + Agmatine -> Urea + Putrescine in the cytosol. Agmatine amidinohydrolase (EC 3.5.3.11), encoded by SPIGRAPES_RS14560. KEGG R01157.
- H2O + NADP + 4-Aminobutanal -> NADPH + 2 H+ + GABA in the cytosol. 4-Aminobutyraldehyde:NAD+ oxidoreductase (EC 1.2.1.3), encoded by SPIGRAPES_RS03055. KEGG R01986.
- H2O + NAD + 4-Aminobutanal -> NADH + 2 H+ + GABA in the cytosol. 4-aminobutanal:NAD+ 1-oxidoreductase (EC 1.2.1.-, 1.2.1.19, 1.2.1.3), encoded by SPIGRAPES_RS03055. KEGG R02549.
- NADPH + H+ + L-Glutamyl 5-phosphate -> NADP + Phosphate + L-Glutamate5-semialdehyde in the cytosol. L-glutamate-5-semialdehyde:NADP+ 5-oxidoreductase (phosphorylating) (EC 1.2.1.41), encoded by SPIGRAPES_RS15840. KEGG R03313.
- L-Glutamate5-semialdehyde -> H2O + H+ + 1-Pyrroline-5-carboxylate in the cytosol. L-glutamate 5-semialdehyde dehydratase (spontaneous), no gene assigned. KEGG R03314.

Genes: SPIGRAPES_RS08885, SPIGRAPES_RS08875, SPIGRAPES_RS14545, SPIGRAPES_RS08880, SPIGRAPES_RS15900, SPIGRAPES_RS15670, SPIGRAPES_RS08745, SPIGRAPES_RS14560, SPIGRAPES_RS03055, SPIGRAPES_RS15840, SPIGRAPES_RS08890, SPIGRAPES_RS15705, SPIGRAPES_RS10515

Subsystem: Arginine and proline metabolism